One subsystem of AGORA2 Helicobacter pylori NQ4076, a genome-scale metabolic model of Helicobacter pylori NQ4076, version 2.01: 8 reactions and 5 genes.
Reactions are grouped by the subsystem they have in other AGORA2 strains.

1. (5-Glutamyl)-peptide:amino-acid 5-glutamyltransferase, EC 2.3.2.2
   L-3-Cyanoalanine + L-glutamate + H+ ⇌ gamma-Glutamyl-beta-cyanoalanine + H2O  (cytoplasm)
   Genes: DV70_RS03505
   MetaNetX MNXR74185

2. (5-Glutamyl)-peptide:amino-acid 5-glutamyltransferase, EC 2.3.2.2
   L-3-Cyanoalanine + L-glutamate + 2 H+ → gamma-Glutamyl-3-aminopropiononitrile + CO2 + H2O  (cytoplasm)
   Genes: DV70_RS03505
   MetaNetX MNXR79647

3. Alanyl Aminopeptidase (Cys-Gly), EC 3.4.11.1, 3.4.11.2, 3.4.11.23, 3.4.13.-, 3.4.13.18
   L-cysteinylglycine + H2O → L-cysteine + Glycine  (cytoplasm)
   Genes: DV70_RS08120 or DV70_RS05325
   Rhea 28786; KEGG R00899; MetaNetX MNXR95828

4. Gamma-Glutamylcysteine Synthetase, EC 6.3.2.2
   ATP + L-cysteine + L-glutamate → ADP + gamma-L-Glutamyl-L-cysteine + H+ + phosphate  (cytoplasm)
   Rhea 13288; KEGG R00894; MetaNetX MNXR100074

5. Glutathione Synthetase, EC 6.3.2.3
   ATP + gamma-L-Glutamyl-L-cysteine + Glycine → ADP + Reduced glutathione + H+ + phosphate  (cytoplasm)
   Rhea 13560; KEGG R00497; MetaNetX MNXR100450

6. Glutathione:poly(4-glutamyl-cysteinyl)glycine 4-glutamylcysteinyltransferase
   (gamma-Glutamylcysteine)n-glycine + Reduced glutathione ⇌ [Glu(-Cys)]n+1-Gly + Glycine  (cytoplasm)
   Genes: WP_001254526.1

7. Gamma-glutamyltransferase, EC 2.3.2.2
   L-cysteinylglycine + L-glutamate → Reduced glutathione + H2O  (cytoplasm)
   Genes: DV70_RS03505
   MetaNetX MNXR31648

8. trypanothione:hydroperoxide oxidoreductase
   N1,N8-Bis(glutathionyl)spermidine + Hydroperoxide ⇌ H2O + ROH + Trypanothione disulfide  (cytoplasm)
   Genes: WP_000412963.1

Subsystem: Glutathione metabolism